One subsystem of ecModel (SysBioChalmers/EnzymeConstrained_humanModels), a genome-scale metabolic model of Homo sapiens: 72 reactions and 12 genes.

1. (No1)
   GTP [cytosol] + H2O [cytosol] + 0.0071225 prot_P30793 [extracellular] -> 6-[(1S,2R)-1,2-dihydroxy-3-triphosphooxypropyl]-7,8-dihydropterin [cytosol] + formate [cytosol] + H+ [cytosol]
   Genes: GCH1

2. (No1)
   6-[(1S,2R)-1,2-dihydroxy-3-triphosphooxypropyl]-7,8-dihydropterin [cytosol] + 0.0086806 prot_Q03393 [extracellular] -> 6-pyruvoyltetrahydropterin [cytosol] + triphosphate [cytosol]
   Genes: PTS

3. (No1)
   6-pyruvoyltetrahydropterin [cytosol] + 2 H+ [cytosol] + 2 NADPH [cytosol] + 0.00017253 prot_P35270 [extracellular] -> 2 NADP+ [cytosol] + tetrahydrobiopterin [cytosol]
   Genes: SPR

4. L-Tryptophan, Tetrahydrobiopterin:Oxygen Oxidoreductase (5-Hydroxylating) (arm)
   O2 + tetrahydrobiopterin + tryptophan -> pmet_r0403  (cytosol)
   Genes: TPH1 or TPH2

5. L-Tryptophan, Tetrahydrobiopterin:Oxygen Oxidoreductase (5-Hydroxylating) (No1)
   pmet_r0403 [cytosol] + 4.1275e-05 prot_P17752 [extracellular] -> 5-hydroxy-L-tryptophan [cytosol] + dihydrobiopterin [cytosol] + H2O [cytosol]
   Genes: TPH1

6. (No1)
   dihydrobiopterin [cytosol] + H+ [cytosol] + NADPH [cytosol] + 1.3889e-05 prot_P09417 [extracellular] -> NADP+ [cytosol] + tetrahydrobiopterin [cytosol]
   Genes: QDPR

7. (reversible) (No1)
   2 NADP+ [cytosol] + tetrahydrobiopterin [cytosol] + 0.00017253 prot_P35270 [extracellular] -> 6-pyruvoyltetrahydropterin [cytosol] + 2 H+ [cytosol] + 2 NADPH [cytosol]
   Genes: SPR

8. (No1)
   6-pyruvoyltetrahydropterin [cytosol] + H+ [cytosol] + NADPH [cytosol] + 0.00017253 prot_P35270 [extracellular] -> 6-lactoyl-5,6,7,8-tetrahydropterin [cytosol] + NADP+ [cytosol]
   Genes: SPR

9. (No1)
   6-lactoyl-5,6,7,8-tetrahydropterin [cytosol] + H+ [cytosol] + NADPH [cytosol] + 0.00017253 prot_P35270 [extracellular] -> NADP+ [cytosol] + tetrahydrobiopterin [cytosol]
   Genes: SPR

10. (reversible) (No1)
   NADP+ [cytosol] + tetrahydrobiopterin [cytosol] + 1.3889e-06 prot_P09417 [extracellular] -> dihydrobiopterin [cytosol] + H+ [cytosol] + NADPH [cytosol]
   Genes: QDPR

11. L-Tryptophan, Tetrahydrobiopterin:Oxygen Oxidoreductase (5-Hydroxylating) (No2)
   pmet_r0403 [cytosol] + 4.1275e-05 prot_Q8IWU9 [extracellular] -> 5-hydroxy-L-tryptophan [cytosol] + dihydrobiopterin [cytosol] + H2O [cytosol]
   Genes: TPH2

12. (arm)
   6-[(1S,2R)-1,2-dihydroxy-3-triphosphooxypropyl]-7,8-dihydropterin + 3 H2O -> pmet_HMR_4816  (cytosol)
   Genes: ALPL or ALPP or ALPG or ALPI

13. (No1)
   2.8607e-07 prot_P05186 [extracellular] + pmet_HMR_4816 [cytosol] -> dihydroneopterin [cytosol] + 2 H+ [cytosol] + 3 Pi [cytosol]
   Genes: ALPL

14. (No2)
   2.8607e-07 prot_P05187 [extracellular] + pmet_HMR_4816 [cytosol] -> dihydroneopterin [cytosol] + 2 H+ [cytosol] + 3 Pi [cytosol]
   Genes: ALPP

15. (No3)
   2.8607e-07 prot_P10696 [extracellular] + pmet_HMR_4816 [cytosol] -> dihydroneopterin [cytosol] + 2 H+ [cytosol] + 3 Pi [cytosol]
   Genes: ALPG

16. (No4)
   2.8607e-07 prot_P09923 [extracellular] + pmet_HMR_4816 [cytosol] -> dihydroneopterin [cytosol] + 2 H+ [cytosol] + 3 Pi [cytosol]
   Genes: ALPI

17. (reversible) (No1)
   6-[(1S,2R)-1,2-dihydroxy-3-triphosphooxypropyl]-7,8-dihydropterin [cytosol] + H2O [cytosol] + 0.0071225 prot_P30793 [extracellular] -> 2,5-diamino-6-(5-triphosphoryl-3,4-trihydroxy-2-oxopentyl)-amino-4-oxopyrimidine [cytosol]
   Genes: GCH1

18. (No1)
   2,5-diamino-6-(5-triphosphoryl-3,4-trihydroxy-2-oxopentyl)-amino-4-oxopyrimidine [cytosol] + 0.0071225 prot_P30793 [extracellular] -> 6-[(1S,2R)-1,2-dihydroxy-3-triphosphooxypropyl]-7,8-dihydropterin [cytosol] + H2O [cytosol]
   Genes: GCH1

19. (No1)
   2,5-diamino-6-(5-triphosphoryl-3,4-trihydroxy-2-oxopentyl)-amino-4-oxopyrimidine [cytosol] + 0.0071225 prot_P30793 [extracellular] -> 2,5-diaminopyrimidine nucleoside triphosphate [cytosol]
   Genes: GCH1

20. (No1)
   2,5-diaminopyrimidine nucleoside triphosphate [cytosol] + formate [cytosol] + H+ [cytosol] + 0.0071225 prot_P30793 [extracellular] -> formamidopyrimidine nucleoside triphosphate [cytosol] + H2O [cytosol]
   Genes: GCH1

21. (reversible) (No1)
   formamidopyrimidine nucleoside triphosphate [cytosol] + H2O [cytosol] + 0.0071225 prot_P30793 [extracellular] -> 2,5-diaminopyrimidine nucleoside triphosphate [cytosol] + formate [cytosol] + H+ [cytosol]
   Genes: GCH1

22. (reversible) (No1)
   2,5-diaminopyrimidine nucleoside triphosphate [cytosol] + 0.0071225 prot_P30793 [extracellular] -> 2,5-diamino-6-(5-triphosphoryl-3,4-trihydroxy-2-oxopentyl)-amino-4-oxopyrimidine [cytosol]
   Genes: GCH1

23. (No1)
   GTP [nucleus] + H2O [nucleus] + 0.0071225 prot_P30793 [extracellular] -> 6-[(1S,2R)-1,2-dihydroxy-3-triphosphooxypropyl]-7,8-dihydropterin [nucleus] + formate [nucleus] + H+ [nucleus]
   Genes: GCH1

24. (No1)
   6-[(1S,2R)-1,2-dihydroxy-3-triphosphooxypropyl]-7,8-dihydropterin [nucleus] + 0.0086806 prot_Q03393 [extracellular] -> 6-pyruvoyltetrahydropterin [nucleus] + triphosphate [nucleus]
   Genes: PTS

25. (No1)
   6-pyruvoyltetrahydropterin [nucleus] + 2 H+ [nucleus] + 2 NADPH [nucleus] + 0.00017253 prot_P35270 [extracellular] -> 2 NADP+ [nucleus] + tetrahydrobiopterin [nucleus]
   Genes: SPR

26. (reversible) (No1)
   6-[(1S,2R)-1,2-dihydroxy-3-triphosphooxypropyl]-7,8-dihydropterin [nucleus] + H2O [nucleus] + 0.0071225 prot_P30793 [extracellular] -> 2,5-diamino-6-(5-triphosphoryl-3,4-trihydroxy-2-oxopentyl)-amino-4-oxopyrimidine [nucleus]
   Genes: GCH1

27. (No1)
   2,5-diamino-6-(5-triphosphoryl-3,4-trihydroxy-2-oxopentyl)-amino-4-oxopyrimidine [nucleus] + 0.0071225 prot_P30793 [extracellular] -> 6-[(1S,2R)-1,2-dihydroxy-3-triphosphooxypropyl]-7,8-dihydropterin [nucleus] + H2O [nucleus]
   Genes: GCH1

28. (No1)
   2,5-diamino-6-(5-triphosphoryl-3,4-trihydroxy-2-oxopentyl)-amino-4-oxopyrimidine [nucleus] + 0.0071225 prot_P30793 [extracellular] -> 2,5-diaminopyrimidine nucleoside triphosphate [nucleus]
   Genes: GCH1

29. (No1)
   2,5-diaminopyrimidine nucleoside triphosphate [nucleus] + formate [nucleus] + H+ [nucleus] + 0.0071225 prot_P30793 [extracellular] -> formamidopyrimidine nucleoside triphosphate [nucleus] + H2O [nucleus]
   Genes: GCH1

30. (reversible) (No1)
   formamidopyrimidine nucleoside triphosphate [nucleus] + H2O [nucleus] + 0.0071225 prot_P30793 [extracellular] -> 2,5-diaminopyrimidine nucleoside triphosphate [nucleus] + formate [nucleus] + H+ [nucleus]
   Genes: GCH1

31. (reversible) (No1)
   2,5-diaminopyrimidine nucleoside triphosphate [nucleus] + 0.0071225 prot_P30793 [extracellular] -> 2,5-diamino-6-(5-triphosphoryl-3,4-trihydroxy-2-oxopentyl)-amino-4-oxopyrimidine [nucleus]
   Genes: GCH1

32. (No1)
   GTP [cytosol] + H2O [cytosol] + 0.0071225 prot_P30793 [extracellular] -> formamidopyrimidine nucleoside triphosphate [cytosol]
   Genes: GCH1

33. (No1)
   GTP [nucleus] + H2O [nucleus] + 0.0071225 prot_P30793 [extracellular] -> formamidopyrimidine nucleoside triphosphate [nucleus]
   Genes: GCH1

34. (arm)
   4alpha-hydroxytetrahydrobiopterin -> pmet_HMR_4539  (cytosol)
   Genes: PCBD2 or PCBD1

35. (No1)
   pmet_HMR_4539 [cytosol] + 1.1574e-05 prot_Q9H0N5 [extracellular] -> H2O [cytosol] + O2-4a-cyclic-tetrahydrobiopterin [cytosol]
   Genes: PCBD2

36. (arm)
   O2-4a-cyclic-tetrahydrobiopterin -> pmet_HMR_4541  (cytosol)
   Genes: PCBD2 or PCBD1

37. (No1)
   1.1574e-05 prot_Q9H0N5 [extracellular] + pmet_HMR_4541 [cytosol] -> quinonoid dihydrobiopterin [cytosol]
   Genes: PCBD2

38. (reversible) (arm)
   quinonoid dihydrobiopterin -> pmet_HMR_4541_REV  (cytosol)
   Genes: PCBD2 or PCBD1

39. (reversible) (No1)
   1.1574e-05 prot_Q9H0N5 [extracellular] + pmet_HMR_4541_REV [cytosol] -> O2-4a-cyclic-tetrahydrobiopterin [cytosol]
   Genes: PCBD2

40. (reversible) (arm)
   H2O + O2-4a-cyclic-tetrahydrobiopterin -> pmet_HMR_4539_REV  (cytosol)
   Genes: PCBD2 or PCBD1

41. (reversible) (No1)
   1.1574e-05 prot_Q9H0N5 [extracellular] + pmet_HMR_4539_REV [cytosol] -> 4alpha-hydroxytetrahydrobiopterin [cytosol]
   Genes: PCBD2

42. (arm)
   4alpha-hydroxytetrahydrobiopterin -> pmet_HMR_4543  (cytosol)
   Genes: PCBD2 or PCBD1

43. (No1)
   1.1574e-05 prot_Q9H0N5 [extracellular] + pmet_HMR_4543 [cytosol] -> H2O [cytosol] + quinonoid dihydrobiopterin [cytosol]
   Genes: PCBD2

44. (reversible) (arm)
   H2O + quinonoid dihydrobiopterin -> pmet_HMR_4543_REV  (cytosol)
   Genes: PCBD2 or PCBD1

45. (reversible) (No1)
   1.1574e-05 prot_Q9H0N5 [extracellular] + pmet_HMR_4543_REV [cytosol] -> 4alpha-hydroxytetrahydrobiopterin [cytosol]
   Genes: PCBD2

46. (arm)
   4alpha-hydroxytetrahydrobiopterin -> pmet_HMR_8538  (cytosol)
   Genes: PCBD2 or PCBD1

47. (No1)
   1.1574e-05 prot_Q9H0N5 [extracellular] + pmet_HMR_8538 [cytosol] -> dihydrobiopterin [cytosol] + H2O [cytosol]
   Genes: PCBD2

48. (No2)
   1.1574e-05 prot_P61457 [extracellular] + pmet_HMR_8538 [cytosol] -> dihydrobiopterin [cytosol] + H2O [cytosol]
   Genes: PCBD1

49. (reversible) (No2)
   1.1574e-05 prot_P61457 [extracellular] + pmet_HMR_4543_REV [cytosol] -> 4alpha-hydroxytetrahydrobiopterin [cytosol]
   Genes: PCBD1

50. (No2)
   1.1574e-05 prot_P61457 [extracellular] + pmet_HMR_4543 [cytosol] -> H2O [cytosol] + quinonoid dihydrobiopterin [cytosol]
   Genes: PCBD1

51. (reversible) (No2)
   1.1574e-05 prot_P61457 [extracellular] + pmet_HMR_4539_REV [cytosol] -> 4alpha-hydroxytetrahydrobiopterin [cytosol]
   Genes: PCBD1

52. (reversible) (No2)
   1.1574e-05 prot_P61457 [extracellular] + pmet_HMR_4541_REV [cytosol] -> O2-4a-cyclic-tetrahydrobiopterin [cytosol]
   Genes: PCBD1

53. (No2)
   1.1574e-05 prot_P61457 [extracellular] + pmet_HMR_4541 [cytosol] -> quinonoid dihydrobiopterin [cytosol]
   Genes: PCBD1

54. (No2)
   pmet_HMR_4539 [cytosol] + 1.1574e-05 prot_P61457 [extracellular] -> H2O [cytosol] + O2-4a-cyclic-tetrahydrobiopterin [cytosol]
   Genes: PCBD1

55. (arm)
   4alpha-hydroxytetrahydrobiopterin -> pmet_HMR_4540  (nucleus)
   Genes: PCBD2 or PCBD1

56. (No1)
   1.1574e-05 prot_Q9H0N5 [extracellular] + pmet_HMR_4540 [nucleus] -> H2O [nucleus] + O2-4a-cyclic-tetrahydrobiopterin [nucleus]
   Genes: PCBD2

57. (arm)
   O2-4a-cyclic-tetrahydrobiopterin -> pmet_HMR_4542  (nucleus)
   Genes: PCBD2 or PCBD1

58. (No1)
   1.1574e-05 prot_Q9H0N5 [extracellular] + pmet_HMR_4542 [nucleus] -> quinonoid dihydrobiopterin [nucleus]
   Genes: PCBD2

59. (reversible) (arm)
   quinonoid dihydrobiopterin -> pmet_HMR_4542_REV  (nucleus)
   Genes: PCBD2 or PCBD1

60. (reversible) (No1)
   1.1574e-05 prot_Q9H0N5 [extracellular] + pmet_HMR_4542_REV [nucleus] -> O2-4a-cyclic-tetrahydrobiopterin [nucleus]
   Genes: PCBD2

61. (reversible) (arm)
   H2O + O2-4a-cyclic-tetrahydrobiopterin -> pmet_HMR_4540_REV  (nucleus)
   Genes: PCBD2 or PCBD1

62. (reversible) (No1)
   1.1574e-05 prot_Q9H0N5 [extracellular] + pmet_HMR_4540_REV [nucleus] -> 4alpha-hydroxytetrahydrobiopterin [nucleus]
   Genes: PCBD2

63. (arm)
   4alpha-hydroxytetrahydrobiopterin -> pmet_HMR_4544  (nucleus)
   Genes: PCBD2 or PCBD1

64. (No1)
   1.1574e-05 prot_Q9H0N5 [extracellular] + pmet_HMR_4544 [nucleus] -> H2O [nucleus] + quinonoid dihydrobiopterin [nucleus]
   Genes: PCBD2

65. (reversible) (arm)
   H2O + quinonoid dihydrobiopterin -> pmet_HMR_4544_REV  (nucleus)
   Genes: PCBD2 or PCBD1

66. (reversible) (No1)
   1.1574e-05 prot_Q9H0N5 [extracellular] + pmet_HMR_4544_REV [nucleus] -> 4alpha-hydroxytetrahydrobiopterin [nucleus]
   Genes: PCBD2

67. (reversible) (No2)
   1.1574e-05 prot_P61457 [extracellular] + pmet_HMR_4544_REV [nucleus] -> 4alpha-hydroxytetrahydrobiopterin [nucleus]
   Genes: PCBD1

68. (No2)
   1.1574e-05 prot_P61457 [extracellular] + pmet_HMR_4544 [nucleus] -> H2O [nucleus] + quinonoid dihydrobiopterin [nucleus]
   Genes: PCBD1

69. (reversible) (No2)
   1.1574e-05 prot_P61457 [extracellular] + pmet_HMR_4540_REV [nucleus] -> 4alpha-hydroxytetrahydrobiopterin [nucleus]
   Genes: PCBD1

70. (reversible) (No2)
   1.1574e-05 prot_P61457 [extracellular] + pmet_HMR_4542_REV [nucleus] -> O2-4a-cyclic-tetrahydrobiopterin [nucleus]
   Genes: PCBD1

71. (No2)
   1.1574e-05 prot_P61457 [extracellular] + pmet_HMR_4542 [nucleus] -> quinonoid dihydrobiopterin [nucleus]
   Genes: PCBD1

72. (No2)
   1.1574e-05 prot_P61457 [extracellular] + pmet_HMR_4540 [nucleus] -> H2O [nucleus] + O2-4a-cyclic-tetrahydrobiopterin [nucleus]
   Genes: PCBD1

Genes: GCH1, PTS, SPR, QDPR, PCBD2, PCBD1, ALPL, ALPP, ALPG, ALPI, TPH1, TPH2

Subsystem: Biopterin metabolism